Vitamins and Cofactor Biosynthesis in Arthrobacter crystallopoietes BAB 32
Subsystem of EMBL GEMs Arthrobacter crystallopoietes BAB 32, a genome-scale metabolic model of Arthrobacter crystallopoietes BAB 32. It holds 3 reactions and 3 genes.
The model file names no subsystems; reactions are grouped by the subsystem or pathway that their identifiers have in BiGG, VMH, KEGG or MetaCyc, so a group may be only a fragment of its pathway.

1. 2C-methyl-D-erythritol 2,4 cyclodiphosphate dehydratase (MECDPDH4)
   2-C-methyl-D-erythritol 2,4-cyclodiphosphate + H+ + Ferredoxin (reduced form 4:2) -> 1-hydroxy-2-methyl-2-(E)-butenyl 4-diphosphate + H2O + Ferredoxin (oxidized form 4:2)  (cytosol)
   Genes: WP_005273556.1

2. Phosphopantothenate-cysteine ligase (PPNCL), EC 6.3.2.5
   D-4'-Phosphopantothenate + CTP + L-Cysteine -> N-((R)-4-Phosphopantothenoyl)-L-cysteine + CDP + H+ + Phosphate  (cytosol)
   Genes: WP_005268285.1

3. Protoporphyrinogen oxidase (anaerobic, menaquinone) (PPPGO2)
   3 Menaquinone 8 + Protoporphyrinogen IX -> 3 Menaquinol 8 + Protoporphyrin  (cytosol)
   Genes: WP_005275167.1